One subsystem of CP038001 (sDiegoMart/coralme), a genome-scale metabolic model of an organism or community that the file does not name: 170 reactions and 151 genes (part 2 of 2).
The model file names no subsystems; reactions are grouped by the subsystem or pathway that their identifiers have in BiGG, VMH, KEGG or MetaCyc, so a group may be only a fragment of its pathway.

93. Phosphatidylethanolamine transport via ABC system (n-C12:0, periplasm), EC 3.6.3.-
   ATP [cytosol] + H2O [cytosol] + Phosphatidylethanolamine (didodecanoyl, n-C12:0) [cytosol] -> ADP [cytosol] + Phosphate [cytosol] + H+ [cytosol] + Phosphatidylethanolamine (didodecanoyl, n-C12:0) [periplasm]
   Genes: G_PA14_66080

94. Phosphatidylethanolamine transport via ABC system (n-C14:0, periplasm)
   ATP [cytosol] + H2O [cytosol] + Phosphatidylethanolamine (ditetradecanoyl, n-C14:0) [cytosol] -> ADP [cytosol] + Phosphate [cytosol] + H+ [cytosol] + Phosphatidylethanolamine (ditetradecanoyl, n-C14:0) [periplasm]
   Genes: G_PA14_22440 or G_PA14_49970

95. Phosphatidylethanolamine transport via ABC system (n-C14:1, periplasm)
   ATP [cytosol] + H2O [cytosol] + Phosphatidylethanolamine (ditetradec-7-enoyl, n-C14:1) [cytosol] -> ADP [cytosol] + Phosphate [cytosol] + H+ [cytosol] + Phosphatidylethanolamine (ditetradec-7-enoyl, n-C14:1) [periplasm]
   Genes: G_PA14_22440 or G_PA14_49970

96. Phosphatidylethanolamine transport via ABC system (n-C16:0, periplasm), EC 3.6.3.-
   ATP [cytosol] + H2O [cytosol] + Phosphatidylethanolamine (dihexadecanoyl, n-C16:0) [cytosol] -> ADP [cytosol] + Phosphate [cytosol] + H+ [cytosol] + Phosphatidylethanolamine (dihexadecanoyl, n-C16:0) [periplasm]
   Genes: G_PA14_66080

97. Phosphatidylethanolamine transport via ABC system (n-C16:1, periplasm), EC 3.6.3.-
   ATP [cytosol] + H2O [cytosol] + Phosphatidylethanolamine (dihexadec-9enoyl, n-C16:1) [cytosol] -> ADP [cytosol] + Phosphate [cytosol] + H+ [cytosol] + Phosphatidylethanolamine (dihexadec-9enoyl, n-C16:1) [periplasm]
   Genes: G_PA14_66080

98. Phosphatidylethanolamine transport via ABC system (n-C18:0, periplasm), EC 3.6.3.-
   ATP [cytosol] + H2O [cytosol] + Phosphatidylethanolamine (dioctadecanoyl, n-C18:0) [cytosol] -> ADP [cytosol] + Phosphate [cytosol] + H+ [cytosol] + Phosphatidylethanolamine (dioctadecanoyl, n-C18:0) [periplasm]
   Genes: G_PA14_66080

99. Phosphatidylethanolamine transport via ABC system (n-C18:1, periplasm), EC 3.6.3.-
   ATP [cytosol] + H2O [cytosol] + Phosphatidylethanolamine (dioctadec-11-enoyl, n-C18:1) [cytosol] -> ADP [cytosol] + Phosphate [cytosol] + H+ [cytosol] + Phosphatidylethanolamine (dioctadec-11-enoyl, n-C18:1) [periplasm]
   Genes: G_PA14_66080

100. Phosphatidylglycerol transport via ABC system (n-C12:0, periplasm)
   ATP [cytosol] + H2O [cytosol] + Phosphatidylglycerol (didodecanoyl, n-C12:0) [cytosol] -> ADP [cytosol] + Phosphate [cytosol] + H+ [cytosol] + Phosphatidylglycerol (didodecanoyl, n-C12:0) [periplasm]
   Genes: G_PA14_22440 or G_PA14_49970

101. Phosphatidylglycerol transport via ABC system (n-C14:0, periplasm)
   ATP [cytosol] + H2O [cytosol] + Phosphatidylglycerol (ditetradecanoyl, n-C14:0) [cytosol] -> ADP [cytosol] + Phosphate [cytosol] + H+ [cytosol] + Phosphatidylglycerol (ditetradecanoyl, n-C14:0) [periplasm]
   Genes: G_PA14_22440 or G_PA14_49970

102. Phosphatidylglycerol transport via ABC system (n-C14:1, periplasm)
   ATP [cytosol] + H2O [cytosol] + Phosphatidylglycerol (ditetradec-7-enoyl, n-C14:1) [cytosol] -> ADP [cytosol] + Phosphate [cytosol] + H+ [cytosol] + Phosphatidylglycerol (ditetradec-7-enoyl, n-C14:1) [periplasm]
   Genes: G_PA14_22440 or G_PA14_49970

103. Phosphatidylglycerol transport via ABC system (n-C16:0, periplasm), EC 3.6.3.-
   ATP [cytosol] + H2O [cytosol] + Phosphatidylglycerol (dihexadecanoyl, n-C16:0) [cytosol] -> ADP [cytosol] + Phosphate [cytosol] + H+ [cytosol] + Phosphatidylglycerol (dihexadecanoyl, n-C16:0) [periplasm]
   Genes: G_PA14_66080

104. Phosphatidylglycerol transport via ABC system (n-C16:1, periplasm), EC 3.6.3.-
   ATP [cytosol] + H2O [cytosol] + Phosphatidylglycerol (dihexadec-9-enoyl, n-C16:1) [cytosol] -> ADP [cytosol] + Phosphate [cytosol] + H+ [cytosol] + Phosphatidylglycerol (dihexadec-9-enoyl, n-C16:1) [periplasm]
   Genes: G_PA14_66080

105. Phosphatidylglycerol transport via ABC system (n-C18:0, periplasm), EC 3.6.3.-
   ATP [cytosol] + H2O [cytosol] + Phosphatidylglycerol (dioctadecanoyl, n-C18:0) [cytosol] -> ADP [cytosol] + Phosphate [cytosol] + H+ [cytosol] + Phosphatidylglycerol (dioctadecanoyl, n-C18:0) [periplasm]
   Genes: G_PA14_66080

106. Phosphatidylglycerol transport via ABC system (n-C18:1, periplasm), EC 3.6.3.-
   ATP [cytosol] + H2O [cytosol] + Phosphatidylglycerol (dioctadec-11-enoyl, n-C18:1) [cytosol] -> ADP [cytosol] + Phosphate [cytosol] + H+ [cytosol] + Phosphatidylglycerol (dioctadec-11-enoyl, n-C18:1) [periplasm]
   Genes: G_PA14_66080

107. Phosphatidylglycerophosphate transport via ABC system (n-C12:0, periplasm), EC 3.6.3.-
   ATP [cytosol] + H2O [cytosol] + Phosphatidylglycerophosphate (didodecanoyl, n-C12:0) [cytosol] -> ADP [cytosol] + Phosphate [cytosol] + H+ [cytosol] + Phosphatidylglycerophosphate (didodecanoyl, n-C12:0) [periplasm]
   Genes: G_PA14_66080

108. Phosphatidylglycerophosphate transport via ABC system (n-C14:0, periplasm), EC 3.6.3.-
   ATP [cytosol] + H2O [cytosol] + Phosphatidylglycerophosphate (ditetradecanoyl, n-C14:0) [cytosol] -> ADP [cytosol] + Phosphate [cytosol] + H+ [cytosol] + Phosphatidylglycerophosphate (ditetradecanoyl, n-C14:0) [periplasm]
   Genes: G_PA14_66080

109. Phosphatidylglycerophosphate transport via ABC system (n-C14:1, periplasm), EC 3.6.3.-
   ATP [cytosol] + H2O [cytosol] + Phosphatidylglycerophosphate (ditetradec-7-enoyl, n-C14:1) [cytosol] -> ADP [cytosol] + Phosphate [cytosol] + H+ [cytosol] + Phosphatidylglycerophosphate (ditetradec-7-enoyl, n-C14:1) [periplasm]
   Genes: G_PA14_66080

110. Phosphatidylglycerophosphate transport via ABC system (n-C16:0, periplasm), EC 3.6.3.-
   ATP [cytosol] + H2O [cytosol] + Phosphatidylglycerophosphate (dihexadecanoyl, n-C16:0) [cytosol] -> ADP [cytosol] + Phosphate [cytosol] + H+ [cytosol] + Phosphatidylglycerophosphate (dihexadecanoyl, n-C16:0) [periplasm]
   Genes: G_PA14_66080

111. Phosphatidylglycerophosphate transport via ABC system (n-C16:1, periplasm), EC 3.6.3.-
   ATP [cytosol] + H2O [cytosol] + Phosphatidylglycerophosphate (dihexadec-9-enoyl, n-C16:1) [cytosol] -> ADP [cytosol] + Phosphate [cytosol] + H+ [cytosol] + Phosphatidylglycerophosphate (dihexadec-9-enoyl, n-C16:1) [periplasm]
   Genes: G_PA14_66080

112. Phosphatidylglycerophosphate transport via ABC system (n-C18:0, periplasm), EC 3.6.3.-
   ATP [cytosol] + H2O [cytosol] + Phosphatidylglycerophosphate (dioctadecanoyl, n-C18:0) [cytosol] -> ADP [cytosol] + Phosphate [cytosol] + H+ [cytosol] + Phosphatidylglycerophosphate (dioctadecanoyl, n-C18:0) [periplasm]
   Genes: G_PA14_66080

113. Phosphatidylglycerophosphate transport via ABC system (n-C18:1, periplasm), EC 3.6.3.-
   ATP [cytosol] + H2O [cytosol] + Phosphatidylglycerophosphate (dioctadec-11-enoyl, n-C18:1) [cytosol] -> ADP [cytosol] + Phosphate [cytosol] + H+ [cytosol] + Phosphatidylglycerophosphate (dioctadec-11-enoyl, n-C18:1) [periplasm]
   Genes: G_PA14_66080

114. Protoheme transport via ABC system (periplasm), EC 3.6.3.41
   ATP [cytosol] + H2O [cytosol] + Protoheme [cytosol] -> ADP [cytosol] + Phosphate [cytosol] + H+ [cytosol] + Protoheme [periplasm]
   Genes: G_PA14_45380 and G_PA14_45370 and G_PA14_45350

115. L-phenylalanine reversible transport via proton symport (periplasm)
   H+ [periplasm] + L-Phenylalanine [periplasm] <-> H+ [cytosol] + L-Phenylalanine [cytosol]
   Genes: G_PA14_53050 or G_PA14_17740 or G_PA14_53050

116. 3-phenylpropionate transport via proton symport, reversible (periplasm)
   H+ [periplasm] + Phenylpropanoate [periplasm] <-> H+ [cytosol] + Phenylpropanoate [cytosol]
   Genes: G_PA14_42750

117. L-proline transport via ABC system (periplasm), EC 3.6.3.32
   ATP [cytosol] + H2O [cytosol] + L-Proline [periplasm] -> ADP [cytosol] + Phosphate [cytosol] + H+ [cytosol] + L-Proline [cytosol]
   Genes: (G_PA14_13580 and G_PA14_13590) or (G_PA14_70980 and G_PA14_71000 and G_PA14_71020 and G_PA14_71030)

118. L-Prolinylglycine (Pro-Gly) transport via ABC system (periplasm)
   ATP [cytosol] + H2O [cytosol] + L-Prolinylglycine [periplasm] -> ADP [cytosol] + Phosphate [cytosol] + H+ [cytosol] + L-Prolinylglycine [cytosol]
   Genes: (G_PA14_58420 or G_PA14_58350) and G_PA14_58440 and G_PA14_58450 and G_PA14_58470 and G_PA14_58490

119. Na+/Proline-L symporter (periplasm)
   Sodium [periplasm] + L-Proline [periplasm] -> Sodium [cytosol] + L-Proline [cytosol]
   Genes: G_PA14_46110 or G_PA14_54150

120. Putrescine transport via ABC system (periplasm), EC 3.6.3.31
   ATP [cytosol] + H2O [cytosol] + Putrescine [periplasm] -> ADP [cytosol] + Phosphate [cytosol] + H+ [cytosol] + Putrescine [cytosol]
   Genes: (G_PA14_03930 and G_PA14_03940 and G_PA14_03950 and G_PA14_03960) or (G_PA14_03920 and G_PA14_03940 and G_PA14_03950 and G_PA14_03960) or (G_PA14_03940 and G_PA14_03950 and G_PA14_03960) or (G_PA14_03940 and G_PA14_03950 and G_PA14_03960) or (G_PA14_29090 and G_PA14_03940 and G_PA14_03950 and G_PA14_03960) or (G_PA14_21910 and G_PA14_21930 and G_PA14_21920 and G_PA14_21960)

121. Putrescine transport in via proton symport
   H+ [periplasm] + Putrescine [periplasm] -> H+ [cytosol] + Putrescine [cytosol]
   Genes: G_PA14_45240

122. D-ribose transport via ABC system (periplasm), EC 3.6.3.17
   ATP [cytosol] + H2O [cytosol] + D-Ribose [periplasm] -> ADP [cytosol] + Phosphate [cytosol] + H+ [cytosol] + D-Ribose [cytosol]
   Genes: G_PA14_39320 and G_PA14_39350 and G_PA14_39330

123. Salmochelin S4 transport via ABC system periplasm
   ATP [cytosol] + H2O [cytosol] + Salmochelin-S4 [cytosol] -> ADP [cytosol] + Phosphate [cytosol] + H+ [cytosol] + Salmochelin-S4 [periplasm]

124. L-serine via sodium symport (periplasm)
   Sodium [periplasm] + L-Serine [periplasm] -> Sodium [cytosol] + L-Serine [cytosol]
   Genes: G_PA14_38110

125. Sulfite transport via ABC system (periplasm), EC 3.6.3.25
   ATP [cytosol] + H2O [cytosol] + Sulfite [periplasm] -> ADP [cytosol] + Phosphate [cytosol] + H+ [cytosol] + Sulfite [cytosol]
   Genes: (G_PA14_03650 and G_PA14_03680 and G_PA14_03670 and G_PA14_45110) or (G_PA14_03650 and G_PA14_03700 and G_PA14_03680 and G_PA14_03670)

126. Spermidine transport via ABC system (periplasm), EC 3.6.3.31
   ATP [cytosol] + H2O [cytosol] + Spermidine [periplasm] -> ADP [cytosol] + Phosphate [cytosol] + H+ [cytosol] + Spermidine [cytosol]
   Genes: (G_PA14_03930 and G_PA14_03940 and G_PA14_03950 and G_PA14_03960) or (G_PA14_03920 and G_PA14_03940 and G_PA14_03950 and G_PA14_03960) or (G_PA14_03940 and G_PA14_03950 and G_PA14_03960) or (G_PA14_03940 and G_PA14_03950 and G_PA14_03960) or (G_PA14_29090 and G_PA14_03940 and G_PA14_03950 and G_PA14_03960) or (G_PA14_21910 and G_PA14_21930 and G_PA14_21920 and G_PA14_21960)

127. Succinate transport via proton symport (2 H) (periplasm)
   2 H+ [periplasm] + Succinate [periplasm] -> 2 H+ [cytosol] + Succinate [cytosol]
   Genes: G_PA14_01460 or G_PA14_49130

128. Sulfoacetate transport via ABC system (periplasm), EC 3.6.3.-, 3.6.3.36
   ATP [cytosol] + H2O [cytosol] + Sulfoacetate [periplasm] -> ADP [cytosol] + Phosphate [cytosol] + H+ [cytosol] + Sulfoacetate [cytosol]
   Genes: G_PA14_19540 and G_PA14_19580 and G_PA14_19570

129. Taurine transport via ABC system (periplasm), EC 3.6.3.36, 3.6.3.-
   ATP [cytosol] + H2O [cytosol] + Taurine [periplasm] -> ADP [cytosol] + Phosphate [cytosol] + H+ [cytosol] + Taurine [cytosol]
   Genes: G_PA14_19540 and G_PA14_19580 and G_PA14_19570

130. L-tyrosine reversible transport via proton symport (periplasm)
   H+ [periplasm] + L-Tyrosine [periplasm] <-> H+ [cytosol] + L-Tyrosine [cytosol]
   Genes: G_PA14_38730 or G_PA14_53050 or G_PA14_53050

131. UHBZ1t LPAREN pp RPAREN
   H+ [periplasm] + 4-Hydroxybenzoate [periplasm] <-> H+ [cytosol] + 4-Hydroxybenzoate [cytosol]
   Genes: G_PA14_02900

132. Uridine transport in via proton symport (periplasm)
   H+ [periplasm] + Uridine [periplasm] <-> H+ [cytosol] + Uridine [cytosol]

133. L-valine transport via ABC system (periplasm)
   ATP [cytosol] + H2O [cytosol] + L-Valine [periplasm] -> ADP [cytosol] + Phosphate [cytosol] + H+ [cytosol] + L-Valine [cytosol]
   Genes: (G_PA14_50560 and G_PA14_50550 and G_PA14_50540 and G_PA14_50530 and G_PA14_50520) or (G_PA14_64860 and G_PA14_64870 and G_PA14_64890 and G_PA14_64900 and G_PA14_64880)

134. L-valine reversible transport via proton symport (periplasm)
   H+ [periplasm] + L-Valine [periplasm] <-> H+ [cytosol] + L-Valine [cytosol]
   Genes: G_PA14_39050

135. Xanthine transport in via proton symport (periplasm)
   H+ [periplasm] + Xanthine [periplasm] -> H+ [cytosol] + Xanthine [cytosol]
   Genes: G_PA14_61480 or G_PA14_44950 or G_PA14_26050 or G_PA14_02070

136. Transport of (r)-3-hydroxybutanoate [extraorganism-cytosol](passive)
   H+ [periplasm] + (R)-3-Hydroxybutanoate [periplasm] -> H+ [cytosol] + (R)-3-Hydroxybutanoate [cytosol]
   Genes: G_PA14_38580

137. Ferribactin  ABC system  cytoplasm to periplasm
   ATP [cytosol] + H2O [cytosol] + Ferribactin Pputida KT2440 specific [cytosol] -> ADP [cytosol] + Phosphate [cytosol] + H+ [cytosol] + Ferribactin Pputida KT2440 specific [periplasm]
   Genes: G_PA14_33690

138. KDO(2)-lipid IV A transport via ABC system (periplasm), EC 3.6.3.-
   ATP [cytosol] + H2O [cytosol] + Pseudomonas aeruginosa KDO2-lipidA [cytosol] -> ADP [cytosol] + Phosphate [cytosol] + H+ [cytosol] + Pseudomonas aeruginosa KDO2-lipidA [periplasm]
   Genes: G_PA14_66080

139. Arsenate reversible transport via symport (periplasm)
   H+ [periplasm] + Arsenate [periplasm] <-> H+ [cytosol] + Arsenate [cytosol]
   Genes: G_PA14_55770 or G_PA14_05870

140. Nitrate transport via ABC system (periplasm), EC 3.6.3.26
   ATP [cytosol] + H2O [cytosol] + Nitrate [periplasm] -> ADP [cytosol] + Phosphate [cytosol] + H+ [cytosol] + Nitrate [cytosol]
   Genes: G_PA14_34510 and G_PA14_34500 and G_PA14_34520

141. Butanediol  pasive diffusion
   R R 2 3 Butanediol [periplasm] <-> R R 2 3 Butanediol [cytosol]

142. H2s transport (periplasm)
   Hydrogen sulfide [cytosol] -> Hydrogen sulfide [periplasm]

143. L-methionine transport via ABC system (periplasm)
   ATP [cytosol] + H2O [cytosol] + L-Methionine [periplasm] -> ADP [cytosol] + Phosphate [cytosol] + H+ [cytosol] + L-Methionine [cytosol]
   Genes: (G_PA14_72630 and G_PA14_72620 and G_PA14_72640) or (G_PA14_34260 and G_PA14_34270 and G_PA14_34280)

144. Phosphate transport in via three Na+ symporter (periplasm)
   Phosphate [cytosol] + 3 Sodium [cytosol] -> Phosphate [periplasm] + 3 Sodium [periplasm]
   Genes: G_PA14_72230

145. Uracil transport in via proton symport (periplasm)
   H+ [periplasm] + Uracil [periplasm] -> H+ [cytosol] + Uracil [cytosol]
   Genes: G_PA14_61480 or G_PA14_44950 or G_PA14_26050 or G_PA14_02070

146. Shikimate transport in via proton symport (periplasm)
   H+ [periplasm] + Shikimate [periplasm] -> H+ [cytosol] + Shikimate [cytosol]

147. Adenosine transport in via proton symport (periplasm)
   H+ [periplasm] + Adenosine [periplasm] -> H+ [cytosol] + Adenosine [cytosol]

148. Na+/Propionate symporter (periplasm)
   Sodium [periplasm] + Propionate (n-C3:0) [periplasm] -> Sodium [cytosol] + Propionate (n-C3:0) [cytosol]

149. OxalateH antiporter  periplasm
   H+ [periplasm] + Oxalate [cytosol] -> H+ [cytosol] + Oxalate [periplasm]

150. Ethanolamine transport in via proton symport
   H+ [periplasm] + Ethanolamine [periplasm] -> H+ [cytosol] + Ethanolamine [cytosol]
   Genes: G_PA14_11790

151. Acetoacetate transport via proton symport  (periplasm)
   H+ [periplasm] + Acetoacetate [periplasm] <-> H+ [cytosol] + Acetoacetate [cytosol]
   Genes: G_PA14_38610

152. Beta-alanine transport in via proton symport (periplasm)
   H+ [periplasm] + Beta-Alanine [periplasm] -> H+ [cytosol] + Beta-Alanine [cytosol]
   Genes: G_PA14_01580

153. D-fructose transport via PEP:Pyr PTS (periplasm)
   Phosphoenolpyruvate [cytosol] + D-Fructose [periplasm] -> Pyruvate [cytosol] + D-Fructose 1-phosphate [cytosol]
   Genes: G_PA14_18250 and G_PA14_18275

154. L-glutamine transport via ABC system (periplasm), EC 3.6.3.21, 3.6.3.-
   ATP [cytosol] + H2O [cytosol] + L-Glutamine [periplasm] -> ADP [cytosol] + Phosphate [cytosol] + H+ [cytosol] + L-Glutamine [cytosol]
   Genes: (G_PA14_46910 and G_PA14_46920 and G_PA14_46950 and G_PA14_46930) or (G_PA14_67030 and G_PA14_67040 and G_PA14_67050)

155. Sucrose transport via PEP:Pyr  (periplasm)
   Phosphoenolpyruvate [cytosol] + Sucrose [periplasm] -> Pyruvate [cytosol] + Sucrose 6-phosphate [cytosol]

156. Toluene transport via diffusion
   Toluene [periplasm] <-> Toluene [cytosol]

157. Glutathione export via ABC system (cytoplasm to periplasm)
   ATP [cytosol] + H2O [cytosol] + Reduced glutathione [cytosol] -> ADP [cytosol] + Phosphate [cytosol] + H+ [cytosol] + Reduced glutathione [periplasm]

158. Reduced glutathione via ABC system (periplasm)
   ATP [cytosol] + H2O [cytosol] + Reduced glutathione [periplasm] -> ADP [cytosol] + Phosphate [cytosol] + H+ [cytosol] + Reduced glutathione [cytosol]

159. L-lysine transport via ABC system (periplasm), EC 3.6.3.21, 3.6.3.-
   ATP [cytosol] + H2O [cytosol] + L-Lysine [periplasm] -> ADP [cytosol] + Phosphate [cytosol] + H+ [cytosol] + L-Lysine [cytosol]
   Genes: (G_PA14_26210 and G_PA14_52770 and G_PA14_52780 and G_PA14_52790) or (G_PA14_68090 and G_PA14_68080 and G_PA14_68070 and G_PA14_68060)

160. L-lysine transport out via proton antiport (cytoplasm to periplasm)
   H+ [periplasm] + L-Lysine [cytosol] -> H+ [cytosol] + L-Lysine [periplasm]
   Genes: G_PA14_56770

161. Melibiose transport in via symport (periplasm)
   H+ [periplasm] + Melibiose [periplasm] -> H+ [cytosol] + Melibiose [cytosol]

162. Melibiose transport in via antiport (periplasm)
   H+ [periplasm] + Melibiose [cytosol] -> H+ [cytosol] + Melibiose [periplasm]
   Genes: G_PA14_10750

163. Ammonium transport out via K+ antiport (periplasm)
   Ammonium [periplasm] + Potassium [cytosol] -> Ammonium [cytosol] + Potassium [periplasm]
   Genes: G_PA14_69795 or G_PA14_24780

164. Zinc transport out via antiport (periplasm)
   H+ [periplasm] + Potassium [periplasm] + Zinc [cytosol] -> H+ [cytosol] + Potassium [cytosol] + Zinc [periplasm]
   Genes: G_PA14_05200

165. Nickel transport out via antiport (periplasm)
   H+ [periplasm] + Potassium [periplasm] + Nickel [cytosol] -> H+ [cytosol] + Potassium [cytosol] + Nickel [periplasm]
   Genes: G_PA14_05200

166. Cobalt transport out via proton antiporter (periplasm)
   H+ [periplasm] + Potassium [periplasm] + Co2+ [cytosol] -> H+ [cytosol] + Potassium [cytosol] + Co2+ [periplasm]
   Genes: G_PA14_05200

167. Cadmium (Cd+2) transport out via proton antiport (periplasm)
   H+ [periplasm] + Cadmium [cytosol] + Potassium [periplasm] -> H+ [cytosol] + Potassium [cytosol] + Cadmium [periplasm]
   Genes: G_PA14_05200

168. L-threonine transport via ABC system (periplasm)
   ATP [cytosol] + H2O [cytosol] + L-Threonine [periplasm] -> ADP [cytosol] + Phosphate [cytosol] + H+ [cytosol] + L-Threonine [cytosol]
   Genes: G_PA14_50560 and G_PA14_50550 and G_PA14_50540 and G_PA14_50530 and G_PA14_50520

169. L-threonine efflux transport via proton antiport (periplasm)
   H+ [periplasm] + L-Threonine [cytosol] -> H+ [cytosol] + L-Threonine [periplasm]
   Genes: G_PA14_46700

170. L-threonine  via sodium symport (periplasm)
   Sodium [periplasm] + L-Threonine [periplasm] -> Sodium [cytosol] + L-Threonine [cytosol]
   Genes: G_PA14_38110

Subsystem: Transport, Inner Membrane